Organism: Homo sapiens
Category: Metabolic

Description:
A triglyceride (TG, triacylglycerol, TAG, or triacylglyceride) is an ester derived from glycerol and three fatty acids. Triglycerides are the main constituents of body fat in humans and other animals, as well as vegetable fat. They are also present in the blood to enable the bidirectional transference of adipose fat and blood glucose from the liver, and are a major component of human skin oils. (Wikipedia) De novo biosynthesis of triglycerides is also known as the phosphatidic acid pathway, and it is mainly associated with the liver and adipose tissue. All membrane-localized enzymes are coloured dark green in the image. First, dihydroxyacetone phosphate (or glycerone phosphate) from glycolysis is used by the cytosolic enzyme glycerol-3-phosphate dehydrogenase [NAD(+)] to synthesize sn-glycerol 3-phosphate. Second, the mitochondrial outer membrane enzyme glycerol-3-phosphate acyltransferase esterifies an acyl-group to the sn-1 position of sn-glycerol 3-phosphate to form 1-acyl-sn-glycerol 3-phosphate (lysophosphatidic acid or LPA). The next three steps are localized to the endoplasmic reticulum membrane. The enzyme 1-acyl-sn-glycerol-3-phosphate acyltransferase converts LPA into phosphatidic acid (1,2-diacyl-sn-glycerol 3-phosphate) by esterifying an acyl-group to the sn-2 position of the glycerol backbone. Next, magnesium-dependent phosphatidate phosphatase catalyzes the conversion of phosphatidic acid into diacylglycerol. Last, the enzyme diacylglycerol O-acyltransferase synthesizes triacylglycerol from diacylglycerol and a fatty acyl-CoA.

Reactions and transport:
1. NADH + Dihydroxyacetone phosphate + Hydrogen Ion => NAD + Glycerol 3-phosphate; enzyme: Glycerol-3-phosphate dehydrogenase [NAD(+)], cytoplasmic (GPD1)
2. Isotetracosanoyl-CoA + Glycerol 3-phosphate => Coenzyme A + LPA(i-24:0/0:0); enzyme: Glycerol-3-phosphate acyltransferase 1, mitochondrial (GPAM)
3. LPA(i-24:0/0:0) + Decanoyl-CoA => Coenzyme A + PA(i-24:0/10:0); enzyme: 1-acyl-sn-glycerol-3-phosphate acyltransferase alpha (AGPAT1)
4. Water + PA(i-24:0/10:0) => DG(i-24:0/10:0/0:0) + Phosphate; enzyme: Phosphatidate phosphatase LPIN1 (LPIN1)
5. Anteisoheptadecanoyl-CoA + DG(i-24:0/10:0/0:0) => TG(i-24:0/10:0/a-17:0) + Coenzyme A; enzyme: Diacylglycerol O-acyltransferase 1 (DGAT1)

Linked pathways:
Glycolysis via Dihydroxyacetone phosphate

Proteins:
Glycerol-3-phosphate acyltransferase 1, mitochondrial (GPAM, Q9HCL2); Glycerol-3-phosphate dehydrogenase [NAD(+)], cytoplasmic (GPD1, P21695); 1-acyl-sn-glycerol-3-phosphate acyltransferase alpha (AGPAT1, Q99943); Diacylglycerol O-acyltransferase 1 (DGAT1, O75907); Phosphatidate phosphatase LPIN1 (LPIN1, Q14693)

Metabolites:
Anteisoheptadecanoyl-CoA; Coenzyme A; DG(i-24:0/10:0/0:0); Decanoyl-CoA; Dihydroxyacetone phosphate; Glycerol 3-phosphate; Hydrogen Ion; Isotetracosanoyl-CoA; LPA(i-24:0/0:0); NAD; NADH; PA(i-24:0/10:0); Phosphate; TG(i-24:0/10:0/a-17:0); Water

References:
PMID 18238778, PMID 21873652, PMID 16214399, PMID 8944226, PMID 24549054, PMID 7772607, PMID 14702039, PMID 17974005

Pathway: De Novo Triacylglycerol Biosynthesis TG(i-24:0/10:0/a-17:0) (SMP0042465, PW043369)